Pathway: Metabolic pathways - Pseudomonas aeruginosa NCGM 1900 (part 6 of 10)
KEGG pathway paeb01100
Organism: Pseudomonas aeruginosa NCGM 1900 (Prokaryotes > Bacteria > other Gammaproteobacteria > Pseudomonas)
Projected from a reference pathway through KEGG orthologs, so not all of it need apply to this organism.

## Methionine biosynthesis, aspartate => homoserine => methionine (module M00017, partly present)
(9) L-Homocysteine <=> L-Methionine. 5-Methyltetrahydrofolate + L-Homocysteine <=> Tetrahydrofolate + L-Methionine (R00946, EC 2.1.1.13). Catalysed by 5-methyltetrahydrofolate--homocysteine methyltransferase: metH (NCGM1900_4652). Alternatively: 5-Methyltetrahydropteroyltri-L-glutamate + L-Homocysteine <=> Tetrahydropteroyltri-L-glutamate + L-Methionine (R04405, EC 2.1.1.14). Catalysed by 5-methyltetrahydropteroyltriglutamate--homocysteine methyltransferase: metE (NCGM1900_4558).

## C5 isoprenoid biosynthesis, non-mevalonate pathway (module M00096, partly present)
(1) D-Glyceraldehyde 3-phosphate + Pyruvate <=> 1-Deoxy-D-xylulose 5-phosphate. Pyruvate + D-Glyceraldehyde 3-phosphate <=> 1-Deoxy-D-xylulose 5-phosphate + CO2 (R05636, EC 2.2.1.7). Catalysed by 1-deoxy-D-xylulose-5-phosphate synthase: dxs (NCGM1900_0917).
(2) 1-Deoxy-D-xylulose 5-phosphate <=> 2-C-Methyl-D-erythritol 4-phosphate. 2-C-Methyl-D-erythritol 4-phosphate + NADP+ <=> 1-Deoxy-D-xylulose 5-phosphate + NADPH + H+ (R05688, EC 1.1.1.267). Catalysed by 1-deoxy-D-xylulose-5-phosphate reductoisomerase: dxr (NCGM1900_2626).
(3) 2-C-Methyl-D-erythritol 4-phosphate <=> 4-(Cytidine 5'-diphospho)-2-C-methyl-D-erythritol. 2-C-Methyl-D-erythritol 4-phosphate + CTP <=> 4-(Cytidine 5'-diphospho)-2-C-methyl-D-erythritol + Diphosphate (R05633, EC 2.7.7.60). Catalysed by 2-C-methyl-D-erythritol 4-phosphate cytidylyltransferase: ispD (NCGM1900_2643).
(4) 4-(Cytidine 5'-diphospho)-2-C-methyl-D-erythritol <=> 2-Phospho-4-(cytidine 5'-diphospho)-2-C-methyl-D-erythritol. 4-(Cytidine 5'-diphospho)-2-C-methyl-D-erythritol + ATP <=> 2-Phospho-4-(cytidine 5'-diphospho)-2-C-methyl-D-erythritol + ADP (R05634, EC 2.7.1.148). Catalysed by 4-diphosphocytidyl-2-C-methyl-D-erythritol kinase: ipk (NCGM1900_5379).
(5) 2-Phospho-4-(cytidine 5'-diphospho)-2-C-methyl-D-erythritol <=> 2-C-Methyl-D-erythritol 2,4-cyclodiphosphate. 2-Phospho-4-(cytidine 5'-diphospho)-2-C-methyl-D-erythritol <=> 2-C-Methyl-D-erythritol 2,4-cyclodiphosphate + CMP (R05637, EC 4.6.1.12). Catalysed by 2-C-methyl-D-erythritol 2,4-cyclodiphosphate synthase: ispF (NCGM1900_2649).
(6) 2-C-Methyl-D-erythritol 2,4-cyclodiphosphate <=> 1-Hydroxy-2-methyl-2-butenyl 4-diphosphate. 2-C-Methyl-D-erythritol 2,4-cyclodiphosphate + 2 Reduced ferredoxin <=> 1-Hydroxy-2-methyl-2-butenyl 4-diphosphate + H2O + 2 Oxidized ferredoxin (R08689, EC 1.17.7.1). Catalysed by (E)-4-hydroxy-3-methylbut-2-enyl-diphosphate synthase: ispG (NCGM1900_1174). Alternatively: 1-Hydroxy-2-methyl-2-butenyl 4-diphosphate + H2O + Oxidized flavodoxin <=> 2-C-Methyl-D-erythritol 2,4-cyclodiphosphate + Reduced flavodoxin (R10859, EC 1.17.7.3). Catalysed by (E)-4-hydroxy-3-methylbut-2-enyl-diphosphate synthase: ispG.
(7) 1-Hydroxy-2-methyl-2-butenyl 4-diphosphate <=> Isopentenyl diphosphate. 1-Hydroxy-2-methyl-2-butenyl 4-diphosphate + 2 Reduced ferredoxin + 2 H+ <=> Isopentenyl diphosphate + 2 Oxidized ferredoxin + H2O (R05884, EC 1.17.7.4). Catalysed by 4-hydroxy-3-methylbut-2-en-1-yl diphosphate reductase: ispH (NCGM1900_2395).
(8) Isopentenyl diphosphate <=> Dimethylallyl diphosphate. Reaction R01123. No gene is listed for this step.

## Thiamine biosynthesis, prokaryotes, AIR (+ DXP/glycine) => TMP/TPP (module M00895, partly present)
(1) Sulfur-carrier protein <=> Adenylyl-[sulfur-carrier protein]. Reaction R07459. No gene is listed for this step.
(2) Adenylyl-[sulfur-carrier protein] <=> Thiocarboxy-[sulfur-carrier protein]. [Enzyme]-S-sulfanylcysteine + Adenylyl-[sulfur-carrier protein] + Reduced acceptor <=> AMP + Thiocarboxy-[sulfur-carrier protein] + [Enzyme]-cysteine + Acceptor (R07461, EC 2.8.1.4). Catalysed by tRNA uracil 4-sulfurtransferase: thiI (NCGM1900_5875).
(3) New starting compound: Glycine <=> Iminoglycine. Glycine + Oxygen <=> Iminoglycine + Hydrogen peroxide (R07463, EC 1.4.3.19). Catalysed by glycine oxidase: NCGM1900_2387.
(4) 1-Deoxy-D-xylulose 5-phosphate + Iminoglycine + Thiocarboxy-[sulfur-carrier protein] <=> 2-[(2R,5Z)-2-Carboxy-4-methylthiazol-5(2H)-ylidene]ethyl phosphate. 1-Deoxy-D-xylulose 5-phosphate + Iminoglycine + Thiocarboxy-[sulfur-carrier protein] <=> 2-[(2R,5Z)-2-Carboxy-4-methylthiazol-5(2H)-ylidene]ethyl phosphate + Sulfur-carrier protein + 2 H2O (R10247, EC 2.8.1.10). Catalysed by thiazole synthase: thiG (NCGM1900_0386).
(5) 2-[(2R,5Z)-2-Carboxy-4-methylthiazol-5(2H)-ylidene]ethyl phosphate <=> 2-(2-Carboxy-4-methylthiazol-5-yl)ethyl phosphate. Reaction R09977. No gene is listed for this step.
(6) New starting compound: Aminoimidazole ribotide <=> 4-Amino-2-methyl-5-(phosphooxymethyl)pyrimidine. Aminoimidazole ribotide + S-Adenosyl-L-methionine <=> 4-Amino-2-methyl-5-(phosphooxymethyl)pyrimidine + 5'-Deoxyadenosine + L-Methionine + Formate + CO (R03472, EC 4.1.99.17). Catalysed by phosphomethylpyrimidine synthase: thiC (NCGM1900_5720).
(7) 4-Amino-2-methyl-5-(phosphooxymethyl)pyrimidine <=> 4-Amino-5-hydroxymethyl-2-methylpyrimidine diphosphate. ATP + 4-Amino-2-methyl-5-(phosphooxymethyl)pyrimidine <=> ADP + 4-Amino-5-hydroxymethyl-2-methylpyrimidine diphosphate (R04509, EC 2.7.4.7). Catalysed by hydroxymethylpyrimidine/phosphomethylpyrimidine kinase: thiD (NCGM1900_0988).
(8) 4-Amino-5-hydroxymethyl-2-methylpyrimidine diphosphate + 2-(2-Carboxy-4-methylthiazol-5-yl)ethyl phosphate <=> Thiamin monophosphate. 4-Amino-5-hydroxymethyl-2-methylpyrimidine diphosphate + 2-(2-Carboxy-4-methylthiazol-5-yl)ethyl phosphate <=> Thiamin monophosphate + Diphosphate + CO2 (R10712, EC 2.5.1.3). Catalysed by thiamine-phosphate pyrophosphorylase: thiE (NCGM1900_0987).
(9) Thiamin monophosphate <=> Thiamin diphosphate. ATP + Thiamin monophosphate <=> ADP + Thiamin diphosphate (R00617, EC 2.7.4.16). Catalysed by thiamine-monophosphate kinase: thiL (NCGM1900_0910).

## De novo pyrimidine biosynthesis, glutamine (+ PRPP) => UMP (module M00051, partly present)
(1) L-Glutamine <=> Carbamoyl phosphate. 2 ATP + L-Glutamine + HCO3- + H2O <=> 2 ADP + Orthophosphate + L-Glutamate + Carbamoyl phosphate (R00575, EC 6.3.5.5). Catalysed by carbamoyl-phosphate synthase large subunit: carB (NCGM1900_5489); carbamoyl-phosphate synthase small subunit: carA (NCGM1900_5491).
(2) Carbamoyl phosphate <=> N-Carbamoyl-L-aspartate. Carbamoyl phosphate + L-Aspartate <=> Orthophosphate + N-Carbamoyl-L-aspartate (R01397, EC 2.1.3.2). Catalysed by aspartate carbamoyltransferase catalytic subunit: pyrB (NCGM1900_0409).
(3) N-Carbamoyl-L-aspartate <=> (S)-Dihydroorotate. (S)-Dihydroorotate + H2O <=> N-Carbamoyl-L-aspartate (R01993, EC 3.5.2.3). Catalysed by dihydroorotase: pyrC (NCGM1900_0408), pyrC (NCGM1900_2757), pyrQ (NCGM1900_6401).
(4) (S)-Dihydroorotate <=> Orotate. (S)-Dihydroorotate + Quinone <=> Orotate + Hydroquinone (R01868, EC 1.3.5.2). Catalysed by dihydroorotate dehydrogenase: pyrD (NCGM1900_3251).
(5) Orotate + 5-Phospho-alpha-D-ribose 1-diphosphate <=> Orotidine 5'-phosphate. Orotidine 5'-phosphate + Diphosphate <=> Orotate + 5-Phospho-alpha-D-ribose 1-diphosphate (R01870, EC 2.4.2.10). Catalysed by orotate phosphoribosyltransferase: pyrE (NCGM1900_6174).
(6) Orotidine 5'-phosphate <=> UMP. Orotidine 5'-phosphate <=> UMP + CO2 (R00965, EC 4.1.1.23). Catalysed by orotidine-5'-phosphate decarboxylase: pyrF (NCGM1900_3435).

## NAD biosynthesis, tryptophan => quinolinate => NAD (module M00912, partly present)
(1) L-Tryptophan <=> L-Formylkynurenine. L-Tryptophan + Oxygen <=> L-Formylkynurenine (R00678, EC 1.13.11.11). Catalysed by tryptophan 2,3-dioxygenase: NCGM1900_3939.
(2) L-Formylkynurenine <=> L-Kynurenine. L-Formylkynurenine + H2O <=> Formate + L-Kynurenine (R01959, EC 3.5.1.9). Catalysed by arylformamidase: kynB (NCGM1900_4400).
(3) L-Kynurenine <=> 3-Hydroxy-L-kynurenine. Reaction R01960. No gene is listed for this step.
(4) 3-Hydroxy-L-kynurenine <=> 3-Hydroxyanthranilate. 3-Hydroxy-L-kynurenine + H2O <=> 3-Hydroxyanthranilate + L-Alanine (R02668, EC 3.7.1.3). Catalysed by kynureninase: NCGM1900_4401.
(5) 3-Hydroxyanthranilate <=> 2-Amino-3-carboxymuconate semialdehyde. Reaction R02665. No gene is listed for this step.
(6) 2-Amino-3-carboxymuconate semialdehyde <=> Quinolinate. Quinolinate + H2O <=> 2-Amino-3-carboxymuconate semialdehyde (R04293). Non-enzymatic.
(7) Quinolinate <=> Nicotinate D-ribonucleotide. Reaction R03348 (nadC), as in step 3 of module M00115.
(8) Nicotinate D-ribonucleotide <=> Deamino-NAD+. Reaction R03005 (nadD), as in step 4 of module M00115.
(9) Deamino-NAD+ <=> NAD+. Reaction R00189 (nadE), as in step 5 of module M00115.

## Formaldehyde assimilation, serine pathway (module M00346, partly present)
(1) Glycine <=> L-Serine. Reaction R00945 (glyA, glyA2), as in step 4 of module M00975.
(2) L-Serine <=> Hydroxypyruvate. Reaction R00588. No gene is listed for this step.
(3) Hydroxypyruvate <=> D-Glycerate. D-Glycerate + NAD+ <=> Hydroxypyruvate + NADH + H+ (R01388, EC 1.1.1.29, 1.1.1.81). Catalysed by glycerate dehydrogenase: hprA (NCGM1900_2472); glyoxylate/hydroxypyruvate/2-ketogluconate reductase: NCGM1900_1076.
(4) D-Glycerate <=> 2-Phospho-D-glycerate. D-Glycerate + ATP <=> 2-Phospho-D-glycerate + ADP (R08572, EC 2.7.1.165). Catalysed by glycerate 2-kinase: NCGM1900_1557, NCGM1900_3703; glycerate 2-kinase: ttuD (NCGM1900_5085).
(5) 2-Phospho-D-glycerate <=> Phosphoenolpyruvate. Reaction R00658 (eno), as in step 2 of module M00003.
(6) Phosphoenolpyruvate <=> Oxaloacetate. Reaction R00345 (ppc), as in step 3 of module M00173.
(7) Oxaloacetate <=> (S)-Malate. Reaction R00342. No gene is listed for this step.
(8) (S)-Malate <=> L-Malyl-CoA. Reaction R01256. No gene is listed for this step.
(9) L-Malyl-CoA <=> Glyoxylate. Reaction R00473. No gene is listed for this step.
(10) Glyoxylate <=> Glycine. Reaction R00588. No gene is listed for this step.

## Glyoxylate cycle (module M00012, partly present)
(1) Acetyl-CoA + Oxaloacetate <=> Citrate. Reaction R00351 (gltA, prpC), as in step 1 of module M00009.
(2) Citrate <=> cis-Aconitate. Reaction R01325 (acnA, acnB), as in step 2 of module M00009.
(3) cis-Aconitate <=> Isocitrate. Reaction R01900 (acnA, acnB), as in step 2 of module M00009.
(4) Isocitrate <=> Glyoxylate. Isocitrate <=> Succinate + Glyoxylate (R00479, EC 4.1.3.1). Catalysed by isocitrate/methylisocitrate lyase: aceA.
(5) Acetyl-CoA + Glyoxylate <=> (S)-Malate. (S)-Malate + CoA <=> Acetyl-CoA + H2O + Glyoxylate (R00472, EC 2.3.3.9). Catalysed by malate synthase: glcB (NCGM1900_0494).
(6) (S)-Malate <=> Oxaloacetate. Reaction R00342. No gene is listed for this step.

## Purine degradation, xanthine => urea (module M00546, partly present)
(1) Xanthine <=> Urate. Reaction R02103 (NCGM1900_4552, NCGM1900_4553, xdhA, xdhB, NCGM1900_4554), as in step 7 of module M00958.
(2) Urate <=> 5-Hydroxyisourate. Reaction R02106 or R09514. No gene is listed for this step.
(3) 5-Hydroxyisourate <=> 5-Hydroxy-2-oxo-4-ureido-2,5-dihydro-1H-imidazole-5-carboxylate. 5-Hydroxyisourate + H2O <=> 5-Hydroxy-2-oxo-4-ureido-2,5-dihydro-1H-imidazole-5-carboxylate (R06601, EC 3.5.2.17). Catalysed by 5-hydroxyisourate hydrolase: NCGM1900_5064.
(4) 5-Hydroxy-2-oxo-4-ureido-2,5-dihydro-1H-imidazole-5-carboxylate <=> (S)-Allantoin. 5-Hydroxy-2-oxo-4-ureido-2,5-dihydro-1H-imidazole-5-carboxylate <=> (S)-Allantoin + CO2 (R06604, EC 4.1.1.97). Catalysed by 2-oxo-4-hydroxy-4-carboxy-5-ureidoimidazoline decarboxylase: NCGM1900_5066.
(5) (S)-Allantoin <=> Allantoate. (S)-Allantoin + H2O <=> Allantoate (R02425, EC 3.5.2.5). Catalysed by allantoinase: NCGM1900_5065.
(6) Allantoate <=> Urea. Allantoate + H2O <=> (S)-Ureidoglycolate + Urea (R02422, EC 3.5.3.4). Catalysed by allantoicase: alc (NCGM1900_5067).

## Hydroxyproline degradation, trans-4-hydroxy-L-proline => 2-oxoglutarate (module M00948, partly present)
(1) Hydroxyproline <=> cis-4-Hydroxy-D-proline (R03296, EC 5.1.1.8). Catalysed by 4-hydroxyproline epimerase: NCGM1900_1307, NCGM1900_3822.
(2) cis-4-Hydroxy-D-proline <=> 1-Pyrroline-4-hydroxy-2-carboxylate. cis-4-Hydroxy-D-proline + Acceptor <=> 1-Pyrroline-4-hydroxy-2-carboxylate + Reduced acceptor (R11428, EC 1.5.99.-). Catalysed by D-hydroxyproline dehydrogenase subunit beta: NCGM1900_1308.
(3) 1-Pyrroline-4-hydroxy-2-carboxylate <=> 2,5-Dioxopentanoate. 1-Pyrroline-4-hydroxy-2-carboxylate + H2O <=> 2,5-Dioxopentanoate + Ammonia (R02280, EC 3.5.4.22). Catalysed by 1-pyrroline-4-hydroxy-2-carboxylate deaminase: NCGM1900_1322.
(4) 2,5-Dioxopentanoate <=> 2-Oxoglutarate. 2,5-Dioxopentanoate + NADP+ + H2O <=> 2-Oxoglutarate + NADPH + H+ (R00264, EC 1.2.1.26, 1.2.1.3). Catalysed by aldehyde dehydrogenase (NAD+): pchA; 2,5-dioxopentanoate dehydrogenase: NCGM1900_1323.

## C10-C20 isoprenoid biosynthesis, bacteria (module M00364, partly present)
(1) Dimethylallyl diphosphate + Isopentenyl diphosphate <=> Geranyl diphosphate. Dimethylallyl diphosphate + Isopentenyl diphosphate <=> Diphosphate + Geranyl diphosphate (R01658, EC 2.5.1.1). Catalysed by geranylgeranyl diphosphate synthase, type II: ispA (NCGM1900_0918).
(2) Geranyl diphosphate + Isopentenyl diphosphate <=> trans,trans-Farnesyl diphosphate. Geranyl diphosphate + Isopentenyl diphosphate <=> Diphosphate + trans,trans-Farnesyl diphosphate (R02003, EC 2.5.1.10). Catalysed by geranylgeranyl diphosphate synthase, type II: ispA.
(3) trans,trans-Farnesyl diphosphate + Isopentenyl diphosphate <=> Geranylgeranyl diphosphate. trans,trans-Farnesyl diphosphate + Isopentenyl diphosphate <=> Diphosphate + Geranylgeranyl diphosphate (R02061, EC 2.5.1.29). Catalysed by geranylgeranyl diphosphate synthase, type II: ispA.

## C1-unit interconversion, prokaryotes (module M00140, partly present)
(1) Tetrahydrofolate <=> 5,10-Methylenetetrahydrofolate. Reaction R00945 (glyA, glyA2), as in step 4 of module M00975.
(2) 5,10-Methylenetetrahydrofolate <=> 5,10-Methenyltetrahydrofolate. 5,10-Methylenetetrahydrofolate + NADP+ <=> 5,10-Methenyltetrahydrofolate + NADPH (R01220, EC 1.5.1.5). Catalysed by methylenetetrahydrofolate dehydrogenase (NADP+) / methenyltetrahydrofolate cyclohydrolase: folD (NCGM1900_4765).
(3) 5,10-Methenyltetrahydrofolate <=> 10-Formyltetrahydrofolate. 5,10-Methenyltetrahydrofolate + H2O <=> 10-Formyltetrahydrofolate + H+ (R01655, EC 3.5.4.9). Catalysed by methylenetetrahydrofolate dehydrogenase (NADP+) / methenyltetrahydrofolate cyclohydrolase: folD.
(4) 10-Formyltetrahydrofolate <=> Tetrahydrofolate. Reaction R00943. No gene is listed for this step.

## Isoleucine biosynthesis, pyruvate => 2-oxobutanoate (module M00535, partly present)
(1) Pyruvate <=> (R)-2-Methylmalate. Reaction R07399. No gene is listed for this step.
(2) (R)-2-Methylmalate <=> 2-Methylmaleate. (R)-2-Methylmalate <=> 2-Methylmaleate + H2O (R03896, EC 4.2.1.35). Catalysed by 3-isopropylmalate/(R)-2-methylmalate dehydratase large subunit: leuC; 3-isopropylmalate/(R)-2-methylmalate dehydratase small subunit: leuD.
(3) 2-Methylmaleate <=> D-erythro-3-Methylmalate. 2-Methylmaleate + H2O <=> D-erythro-3-Methylmalate (R03898, EC 4.2.1.35). Catalysed by 3-isopropylmalate/(R)-2-methylmalate dehydratase large subunit: leuC; 3-isopropylmalate/(R)-2-methylmalate dehydratase small subunit: leuD.
(4) D-erythro-3-Methylmalate <=> 2-Oxobutanoate. 2-Oxobutanoate + CO2 + NADH + H+ <=> D-erythro-3-Methylmalate + NAD+ (R00994, EC 1.1.1.85). Catalysed by 3-isopropylmalate dehydrogenase: leuB.

## Thiamine salvage pathway, HMP/HET => TMP (module M00899, partly present)
(1) 5-(2-Hydroxyethyl)-4-methylthiazole <=> 4-Methyl-5-(2-phosphooxyethyl)thiazole. Reaction R04448. No gene is listed for this step.
(2) New starting compound: 4-Amino-5-hydroxymethyl-2-methylpyrimidine <=> 4-Amino-2-methyl-5-(phosphooxymethyl)pyrimidine. ATP + 4-Amino-5-hydroxymethyl-2-methylpyrimidine <=> ADP + 4-Amino-2-methyl-5-(phosphooxymethyl)pyrimidine (R03471, EC 2.7.1.49). Catalysed by hydroxymethylpyrimidine/phosphomethylpyrimidine kinase: thiD.
(3) 4-Amino-2-methyl-5-(phosphooxymethyl)pyrimidine <=> 4-Amino-5-hydroxymethyl-2-methylpyrimidine diphosphate. Reaction R04509 (thiD), as in step 7 of module M00895.
(4) 4-Amino-5-hydroxymethyl-2-methylpyrimidine diphosphate + 4-Methyl-5-(2-phosphooxyethyl)thiazole <=> Thiamin monophosphate. 4-Amino-5-hydroxymethyl-2-methylpyrimidine diphosphate + 4-Methyl-5-(2-phosphooxyethyl)thiazole <=> Diphosphate + Thiamin monophosphate (R03223, EC 2.5.1.3). Catalysed by thiamine-phosphate pyrophosphorylase: thiE.

## Acylglycerol degradation (module M00098, partly present)
(1) Triacylglycerol <=> 1,2-Diacyl-sn-glycerol. Triacylglycerol + H2O <=> 1,2-Diacyl-sn-glycerol + Fatty acid (R02250, EC 3.1.1.3). Catalysed by triacylglycerol lipase: lipA (NCGM1900_3450), lipC (NCGM1900_5550).
(2) 1,2-Diacyl-sn-glycerol <=> 1-Acylglycerol. 1,2-Diacyl-sn-glycerol + H2O <=> 1-Acylglycerol + Fatty acid (R02687, EC 3.1.1.3). Catalysed by triacylglycerol lipase: lipA, lipC.
(3) 1-Acylglycerol <=> Glycerol. Reaction R01351. No gene is listed for this step.

## Glycogen degradation, glycogen => glucose-6P (module M00855, partly present)
(1) Starch <=> D-Glucose 1-phosphate. Starch + Orthophosphate <=> Amylose + D-Glucose 1-phosphate (R02111, EC 2.4.1.1). Catalysed by glycogen phosphorylase: glgP (NCGM1900_4338).
(2) D-Glucose 1-phosphate <=> D-Glucose 6-phosphate (R08639, EC 5.4.2.2). Catalysed by phosphomannomutase / phosphoglucomutase: algC.

## Staphylopine biosynthesis, L-histidine => staphylopine (module M00949, partly present)
(1) L-Histidine <=> D-Histidine. Reaction R12313. No gene is listed for this step.
(2) D-Histidine <=> (2S)-2-Amino-4-{[(1R)-1-carboxy-2-(1H-imidazol-4-yl)ethyl]amino}butanoate. S-Adenosyl-L-methionine + D-Histidine <=> (2S)-2-Amino-4-{[(1R)-1-carboxy-2-(1H-imidazol-4-yl)ethyl]amino}butanoate + 5'-Methylthioadenosine (R12341, EC 2.5.1.152). Catalysed by histidine 2-aminobutanoyltransferase: NCGM1900_5574.
(3) (2S)-2-Amino-4-{[(1R)-1-carboxy-2-(1H-imidazol-4-yl)ethyl]amino}butanoate <=> Staphylopine. Staphylopine + NADP+ + H2O <=> (2S)-2-Amino-4-{[(1R)-1-carboxy-2-(1H-imidazol-4-yl)ethyl]amino}butanoate + Pyruvate + NADPH + H+ (R12237, EC 1.5.1.52). Catalysed by staphylopine/pseudopaline/yersinopine dehydrogenase: NCGM1900_5573.

## GDP-DDmanHep biosynthesis, sedoheptulose-7P => GDP-DDmanHep (module M01028, partly present)
(1) Sedoheptulose 7-phosphate <=> D-glycero-alpha-D-manno-Heptose 7-phosphate (R09769, EC 5.3.1.28). Catalysed by D-sedoheptulose 7-phosphate isomerase: gmhA.
(2) D-glycero-alpha-D-manno-Heptose 7-phosphate <=> D-glycero-alpha-D-manno-Heptose 1,7-bisphosphate. Reaction R09770. No gene is listed for this step.
(3) D-glycero-alpha-D-manno-Heptose 1,7-bisphosphate <=> D-glycero-alpha-D-manno-Heptose 1-phosphate. D-glycero-alpha-D-manno-Heptose 1,7-bisphosphate + H2O <=> D-glycero-alpha-D-manno-Heptose 1-phosphate + Orthophosphate (R09771, EC 3.1.3.83). Catalysed by D-glycero-D-manno-heptose 1,7-bisphosphate phosphatase: NCGM1900_0006.
(4) D-glycero-alpha-D-manno-Heptose 1-phosphate <=> GDP-D-glycero-alpha-D-manno-heptose. Reaction R09772. No gene is listed for this step.

## Dimethylsulfoniopropionate (DMSP) degradation, demethylation pathway, DMSP => methanethiol (module M00990, partly present)
(1) S,S-Dimethyl-beta-propiothetin <=> 3-(Methylthio)propanoate. Reaction R10333. No gene is listed for this step.
(2) 3-(Methylthio)propanoate <=> 3-(Methylthio)propanoyl-CoA. ATP + 3-(Methylthio)propanoate + CoA <=> AMP + Diphosphate + 3-(Methylthio)propanoyl-CoA (R10820, EC 6.2.1.44). Catalysed by 3-(methylthio)propionyl---CoA ligase: NCGM1900_0761.
(3) 3-(Methylthio)propanoyl-CoA <=> 3-(Methylthio)acryloyl-CoA. 3-(Methylthio)propanoyl-CoA + Acceptor <=> 3-(Methylthio)acryloyl-CoA + Reduced acceptor (R11130, EC 1.3.99.41). Catalysed by 3-(methylsulfanyl)propanoyl-CoA dehydrogenase: NCGM1900_0518, NCGM1900_0519, NCGM1900_0520, NCGM1900_0760, NCGM1900_5290, NCGM1900_5980.
(4) 3-(Methylthio)acryloyl-CoA <=> Methanethiol + Acetaldehyde. Reaction R10936. No gene is listed for this step.

## Further reactions
* (25R)-3alpha,7alpha,12alpha-Trihydroxy-5beta-cholestan-26-oyl-CoA <=> (25S)-3alpha,7alpha,12alpha-Trihydroxy-5beta-cholestan-26-oyl-CoA (R08734, EC 5.1.99.4). Catalysed by alpha-methylacyl-CoA racemase: NCGM1900_1396.
* (25R)-3alpha,7alpha-Dihydroxy-5beta-cholestanoyl-CoA <=> (25S)-3alpha,7alpha-Dihydroxy-5beta-cholestanoyl-CoA (R08739, EC 5.1.99.4). Catalysed by alpha-methylacyl-CoA racemase: NCGM1900_1396.
* 3-Hydroxypropionyl-CoA <=> Propenoyl-CoA. 3-Hydroxypropionyl-CoA <=> Propenoyl-CoA + H2O (R03045, EC 4.2.1.17). Catalysed by enoyl-CoA hydratase: fadB, NCGM1900_4945; 3-hydroxyacyl-CoA dehydrogenase / enoyl-CoA hydratase / 3-hydroxybutyryl-CoA epimerase: fadB; 3-hydroxyacyl-CoA dehydrogenase / enoyl-CoA hydratase / 3-hydroxybutyryl-CoA epimerase / enoyl-CoA isomerase: fadB.
* Propenoyl-CoA <=> Propanoyl-CoA. Propanoyl-CoA + NADP+ <=> Propenoyl-CoA + NADPH + H+ (R00919, EC 1.3.1.-). Catalysed by acrylyl-CoA reductase (NADPH): yhfP (NCGM1900_4665).
* (3S)-Citramalyl-CoA <=> Acetyl-CoA + Pyruvate (R00237, EC 4.1.3.25). Catalysed by (S)-citramalyl-CoA lyase: NCGM1900_1839.
* 3-Oxo-OPC8-CoA <=> OPC6-CoA. OPC6-CoA + Acetyl-CoA <=> CoA + 3-Oxo-OPC8-CoA (R07891, EC 2.3.1.16). Catalysed by acetyl-CoA acyltransferase: NCGM1900_2816, fadA, phaA.
* 3-Oxo-OPC6-CoA <=> OPC4-CoA. OPC4-CoA + Acetyl-CoA <=> CoA + 3-Oxo-OPC6-CoA (R07895, EC 2.3.1.16). Catalysed by acetyl-CoA acyltransferase: NCGM1900_2816, fadA, phaA.
* 3-Oxo-OPC4-CoA <=> (+)-7-Isojasmonic acid CoA. (+)-7-Isojasmonic acid CoA + Acetyl-CoA <=> CoA + 3-Oxo-OPC4-CoA (R07899, EC 2.3.1.16). Catalysed by acetyl-CoA acyltransferase: NCGM1900_2816, fadA, phaA.
* (R)-3-Hydroxybutanoyl-CoA <=> Crotonoyl-CoA. (R)-3-Hydroxybutanoyl-CoA <=> Crotonoyl-CoA + H2O (R03027, EC 4.2.1.55). Catalysed by 3-hydroxybutyryl-CoA dehydratase: phaJ1 (NCGM1900_2978).
* 2-Oxoglutarate <=> L-Glutamate. L-Glutamate + NADP+ + H2O <=> 2-Oxoglutarate + Ammonia + NADPH + H+ (R00248, EC 1.4.1.13, 1.4.1.4). Catalysed by glutamate dehydrogenase (NADP+): gdhA (NCGM1900_2428); glutamate synthase (NADPH) large chain: gltB (NCGM1900_5791); glutamate synthase (NADPH) small chain: gltD (NCGM1900_5790).
* D-Erythrose 4-phosphate + Glycerone phosphate <=> Sedoheptulose 1,7-bisphosphate. Sedoheptulose 1,7-bisphosphate <=> Glycerone phosphate + D-Erythrose 4-phosphate (R01829, EC 4.1.2.13). Catalysed by fructose-bisphosphate aldolase, class II: fda.
* trans-Anhydromevalonate 5-phosphate <=> Isopentenyl phosphate. trans-Anhydromevalonate 5-phosphate <=> Isopentenyl phosphate + CO2 (R12895, EC 4.1.1.126). Catalysed by flavin prenyltransferase: NCGM1900_0944.
* Phosphoenolpyruvate <=> Pyruvate. ATP + Pyruvate <=> ADP + Phosphoenolpyruvate (R00200, EC 2.7.1.40). Catalysed by pyruvate kinase: pykA (NCGM1900_2157), pykF (NCGM1900_5086).
* 5-Aminopentanoate <=> 5-Oxopentanoate. 5-Aminopentanoate + 2-Oxoglutarate <=> 5-Oxopentanoate + L-Glutamate (R02274, EC 2.6.1.48). Catalysed by 5-aminovalerate/4-aminobutyrate aminotransferase: gabT (NCGM1900_0260).
* 5-Oxopentanoate <=> Glutarate. 5-Oxopentanoate + NAD+ + H2O <=> Glutarate + NADH + H+ (R02401, EC 1.2.1.20). Catalysed by succinate-semialdehyde dehydrogenase / glutarate-semialdehyde dehydrogenase: gabD (NCGM1900_0258).
* Glutaryl-CoA <=> Crotonoyl-CoA. Glutaryl-CoA + Electron-transferring flavoprotein <=> Crotonoyl-CoA + Reduced electron-transferring flavoprotein + CO2 (R02488, EC 1.3.8.6). Catalysed by glutaryl-CoA dehydrogenase: gcdH (NCGM1900_0456).
* Chorismate <=> Isochorismate (R01717, EC 5.4.4.2). Catalysed by salicylate biosynthesis isochorismate synthase: pchA (NCGM1900_0728).
* 1,4-Dihydroxy-2-naphthoyl-CoA <=> 1,4-Dihydroxy-2-naphthoate. 1,4-Dihydroxy-2-naphthoyl-CoA + H2O <=> 1,4-Dihydroxy-2-naphthoate + CoA (R07262, EC 3.1.2.28). Catalysed by 1,4-dihydroxy-2-naphthoyl-CoA hydrolase: NCGM1900_4956.
* Delta1-Piperideine-2-carboxylate <=> L-Pipecolate. L-Pipecolate + NADP+ <=> Delta1-Piperideine-2-carboxylate + NADPH + H+ (R02203, EC 1.5.1.21). Catalysed by delta1-piperideine-2-carboxylate reductase: NCGM1900_1324.
* L-2-Aminoadipate 6-semialdehyde <=> L-2-Aminoadipate (R13037). Catalysed by L-aminoadipate-semialdehyde dehydrogenase: pcd (NCGM1900_1582).
* 2-Phosphoglycolate <=> Glycolate. 2-Phosphoglycolate + H2O <=> Glycolate + Orthophosphate (R01334, EC 3.1.3.18). Catalysed by phosphoglycolate phosphatase: gph (NCGM1900_0624), NCGM1900_3333.
* Glycolate + Oxygen <=> Glyoxylate + Hydrogen peroxide (R00475, EC 1.1.3.15). Catalysed by glycolate dehydrogenase FAD-linked subunit: glcD (NCGM1900_6200); glycolate dehydrogenase FAD-binding subunit: glcE (NCGM1900_6199); glycolate dehydrogenase iron-sulfur subunit: glcF (NCGM1900_6198).
* Hydroxypyruvate <=> D-Glycerate. D-Glycerate + NADP+ <=> Hydroxypyruvate + NADPH + H+ (R01392, EC 1.1.1.79, 1.1.1.81). Catalysed by glyoxylate/hydroxypyruvate/2-ketogluconate reductase: NCGM1900_1076.
* Uridine <=> alpha-D-Ribose 1-phosphate. Uridine + Orthophosphate <=> Uracil + alpha-D-Ribose 1-phosphate (R01876, EC 2.4.2.2). Catalysed by purine/pyrimidine-nucleoside phosphorylase: yaiE.
* D-Ribulose 1-phosphate <=> Glycerone phosphate. D-Ribulose 1-phosphate <=> Glycerone phosphate + Glycolaldehyde (R12696, EC 4.1.2.17). Catalysed by L-fuculose-phosphate aldolase: NCGM1900_0215.
* Demethylmenaquinol <=> Menaquinol. Demethylmenaquinol + S-Adenosyl-L-methionine <=> Menaquinol + S-Adenosyl-L-homocysteine (R09736, EC 2.1.1.163). Catalysed by demethylmenaquinone methyltransferase / 2-methoxy-6-polyprenyl-1,4-benzoquinol methylase: ubiE.
* D-Xylulose <=> D-Xylulose 5-phosphate. ATP + D-Xylulose <=> ADP + D-Xylulose 5-phosphate (R01639, EC 2.7.1.17). Catalysed by xylulokinase: mtlY (NCGM1900_4190).
* 2-(1,2-Epoxy-1,2-dihydrophenyl)acetyl-CoA <=> 2-Oxepin-2(3H)-ylideneacetyl-CoA (R09837, EC 5.3.3.18). Catalysed by 2-(1,2-epoxy-1,2-dihydrophenyl)acetyl-CoA isomerase: NCGM1900_5728.
* 3-Oxo-5,6-dehydrosuberyl-CoA <=> 5-Carboxy-2-pentenoyl-CoA. 3-Oxo-5,6-dehydrosuberyl-CoA + CoA <=> 5-Carboxy-2-pentenoyl-CoA + Acetyl-CoA (R09839, EC 2.3.1.223). Catalysed by 2-(1,2-epoxy-1,2-dihydrophenyl)acetyl-CoA isomerase: NCGM1900_5728.
* 5-Carboxy-2-pentenoyl-CoA <=> (3S)-3-Hydroxyadipyl-CoA. 5-Carboxy-2-pentenoyl-CoA + H2O <=> (3S)-3-Hydroxyadipyl-CoA (R06942, EC 4.2.1.17). Catalysed by enoyl-CoA hydratase: fadB, NCGM1900_4945; 3-hydroxyacyl-CoA dehydrogenase / enoyl-CoA hydratase / 3-hydroxybutyryl-CoA epimerase: fadB; 3-hydroxyacyl-CoA dehydrogenase / enoyl-CoA hydratase / 3-hydroxybutyryl-CoA epimerase / enoyl-CoA isomerase: fadB.
* (3S)-3-Hydroxyadipyl-CoA <=> 3-Oxoadipyl-CoA. (3S)-3-Hydroxyadipyl-CoA + NAD+ <=> 3-Oxoadipyl-CoA + NADH + H+ (R06941, EC 1.1.1.157, 1.1.1.35). Catalysed by 3-hydroxybutyryl-CoA dehydrogenase: paaH (NCGM1900_2688), paaH (NCGM1900_4946); 3-hydroxyacyl-CoA dehydrogenase / enoyl-CoA hydratase / 3-hydroxybutyryl-CoA epimerase: fadB; 3-hydroxyacyl-CoA dehydrogenase / enoyl-CoA hydratase / 3-hydroxybutyryl-CoA epimerase / enoyl-CoA isomerase: fadB.
* 3-Oxoadipyl-CoA <=> Succinyl-CoA. Succinyl-CoA + Acetyl-CoA <=> CoA + 3-Oxoadipyl-CoA (R00829, EC 2.3.1.16). Catalysed by acetyl-CoA acyltransferase: NCGM1900_2816, fadA, phaA.
* Coproporphyrin III <=> Fe-coproporphyrin III. Fe-coproporphyrin III + 2 H+ <=> Coproporphyrin III + Fe2+ (R11329, EC 4.99.1.9). Catalysed by protoporphyrin/coproporphyrin ferrochelatase: hemH.
* Oxaloacetate <=> L-Aspartate. L-Aspartate + 2-Oxoglutarate <=> Oxaloacetate + L-Glutamate (R00355, EC 2.6.1.1). Catalysed by aspartate aminotransferase: phhC.
* Pyruvate <=> L-Alanine. L-Alanine + 2-Oxoglutarate <=> Pyruvate + L-Glutamate (R00258, EC 2.6.1.2). Catalysed by alanine-synthesizing transaminase: yfbQ (NCGM1900_3489).
* N-Acetyl-L-citrulline <=> L-Citrulline. N-Acetyl-L-citrulline + H2O <=> Acetate + L-Citrulline (R09107, EC 3.5.1.16). Catalysed by acetylornithine deacetylase: argE, NCGM1900_6241.
* Anthranilate <=> Anthraniloyl-CoA. ATP + Anthranilate + CoA <=> AMP + Diphosphate + Anthraniloyl-CoA (R00982, EC 6.2.1.32). Catalysed by anthranilate-CoA ligase: pqsA (NCGM1900_1672).
* Anthraniloyl-CoA <=> 2-Methylquinolin-4-ol. Anthraniloyl-CoA + 2 Malonyl-CoA <=> 2-Methylquinolin-4-ol + 3 CO2 + 3 CoA (R12049, EC 2.3.1.-). Catalysed by acyl carrier protein: NCGM1900_2942, NCGM1900_4621.
* Indoleglycerol phosphate <=> Indole. Indoleglycerol phosphate <=> Indole + D-Glyceraldehyde 3-phosphate (R02340, EC 4.2.1.20). Catalysed by tryptophan synthase alpha chain: trpA; tryptophan synthase beta chain: trpB.
* Acetate <=> Acetyl-CoA. ATP + Acetate + CoA <=> AMP + Diphosphate + Acetyl-CoA (R00235, EC 6.2.1.1). Catalysed by acetyl-CoA synthetase: acsA (NCGM1900_1835), NCGM1900_3967, acsB (NCGM1900_5463).
* 5,10-Methylenetetrahydrofolate <=> 5-Methyltetrahydrofolate. 5-Methyltetrahydrofolate + NAD+ <=> 5,10-Methylenetetrahydrofolate + NADH + H+ (R07168, EC 1.5.1.54). Catalysed by methylenetetrahydrofolate reductase (NADH): metF (NCGM1900_0438).
* D-Glyceraldehyde 3-phosphate <=> 3-Phospho-D-glycerate. D-Glyceraldehyde 3-phosphate + NADP+ + H2O <=> 3-Phospho-D-glycerate + NADPH + H+ (R01058, EC 1.2.1.9). Catalysed by glyceraldehyde-3-phosphate dehydrogenase (NADP+): gapB (NCGM1900_4206).
* Thiamin monophosphate <=> Thiamine. Thiamin monophosphate + H2O <=> Thiamine + Orthophosphate (R02135, EC 3.1.3.1, 3.1.3.100). Catalysed by alkaline phosphatase: phoA; ribosome biogenesis GTPase / thiamine phosphate phosphatase: NCGM1900_5698.
* 2-trans,6-trans-Farnesal <=> Farnesoic acid. 2-trans,6-trans-Farnesal + NAD+ + H2O <=> Farnesoic acid + NADH + H+ (R08146, EC 1.2.1.3). Catalysed by aldehyde dehydrogenase (NAD+): pchA.
* Nicotinate <=> 6-Hydroxynicotinate. Nicotinate + H2O + 2 Ferricytochrome <=> 6-Hydroxynicotinate + 2 Ferrocytochrome + 2 H+ (R09473, EC 1.17.2.1). Catalysed by nicotinate dehydrogenase subunit A: NCGM1900_4972; nicotinate dehydrogenase subunit B: NCGM1900_4973.
